Pathway: Metabolic pathways - Agrococcus sp. SCSIO52902
KEGG pathway agri01100
Organism: Agrococcus sp. SCSIO52902
Genes are placed on KEGG's reference pathway by orthology. The organism may not use every step.
Only part of this genome's gene assignments is listed here.
Class: Pathway map

UDP-GlcNAc biosynthesis, prokaryotes, Fru-6P => UDP-GlcNAc (module M00909, complete in this genome)
1. D-Fructose 6-phosphate <=> D-Glucosamine 6-phosphate. Reaction R00768.
2. D-Glucosamine 6-phosphate <=> alpha-D-Glucosamine 1-phosphate. Reaction R02060.
3. alpha-D-Glucosamine 1-phosphate <=> N-Acetyl-alpha-D-glucosamine 1-phosphate. Acetyl-CoA + alpha-D-Glucosamine 1-phosphate <=> CoA + N-Acetyl-alpha-D-glucosamine 1-phosphate (R05332, EC 2.3.1.157). Catalysed by bifunctional UDP-N-acetylglucosamine pyrophosphorylase / glucosamine-1-phosphate N-acetyltransferase: glmU (MU522_01615).
4. N-Acetyl-alpha-D-glucosamine 1-phosphate <=> UDP-N-acetyl-alpha-D-glucosamine. UTP + N-Acetyl-alpha-D-glucosamine 1-phosphate <=> Diphosphate + UDP-N-acetyl-alpha-D-glucosamine (R00416, EC 2.7.7.23). Catalysed by bifunctional UDP-N-acetylglucosamine pyrophosphorylase / glucosamine-1-phosphate N-acetyltransferase: glmU.

Further reactions
Succinate <=> Succinyl-CoA. ATP + Succinate + CoA <=> ADP + Orthophosphate + Succinyl-CoA (R00405, EC 6.2.1.5). Catalysed by succinyl-CoA synthetase alpha subunit: sucD (MU522_07120); succinyl-CoA synthetase beta subunit: sucC (MU522_07115).
L-Methionine <=> S-Adenosyl-L-methionine. Orthophosphate + Diphosphate + S-Adenosyl-L-methionine <=> ATP + L-Methionine + H2O (R00177, EC 2.5.1.6). Catalysed by S-adenosylmethionine synthetase: metK (MU522_11385).
5'-Phosphoribosyl-N-formylglycinamide <=> 2-(Formamido)-N1-(5'-phosphoribosyl)acetamidine. ATP + 5'-Phosphoribosyl-N-formylglycinamide + L-Glutamine + H2O <=> ADP + Orthophosphate + 2-(Formamido)-N1-(5'-phosphoribosyl)acetamidine + L-Glutamate (R04463, EC 6.3.5.3). Catalysed by phosphoribosylformylglycinamidine synthase subunit PurL: purL (MU522_03320).
2-(Formamido)-N1-(5'-phosphoribosyl)acetamidine <=> Aminoimidazole ribotide. ATP + 2-(Formamido)-N1-(5'-phosphoribosyl)acetamidine <=> ADP + Orthophosphate + Aminoimidazole ribotide (R04208, EC 6.3.3.1). Catalysed by phosphoribosylformylglycinamidine cyclo-ligase: purM (MU522_03235).
Phosphoenolpyruvate <=> Pyruvate. ATP + Pyruvate <=> ADP + Phosphoenolpyruvate (R00200, EC 2.7.1.40). Catalysed by pyruvate kinase: pyk (MU522_11295).
L-Glutamate <=> L-Glutamyl-tRNA(Glu). tRNA(Glu) + L-Glutamate + ATP <=> L-Glutamyl-tRNA(Glu) + Diphosphate + AMP (R05578, EC 6.1.1.17). Catalysed by glutamyl-tRNA synthetase: gltX (MU522_01150).
Glycine <=> Ammonia. Glycine + Tetrahydrofolate + NAD+ <=> 5,10-Methylenetetrahydrofolate + Ammonia + CO2 + NADH + H+ (R01221, EC 1.4.1.27). Catalysed by glycine cleavage system T protein (aminomethyltransferase): gcvT (MU522_00680).
GTP <=> 2,5-Diamino-6-(5-phospho-D-ribosylamino)pyrimidin-4(3H)-one. GTP + 4 H2O <=> Formate + 2,5-Diamino-6-(5-phospho-D-ribosylamino)pyrimidin-4(3H)-one + 2 Orthophosphate (R00425, EC 3.5.4.25). Catalysed by 3,4-dihydroxy 2-butanone 4-phosphate synthase / GTP cyclohydrolase II: ribB (MU522_02090).
D-Ribulose 5-phosphate <=> L-3,4-Dihydroxybutan-2-one 4-phosphate. D-Ribulose 5-phosphate <=> L-3,4-Dihydroxybutan-2-one 4-phosphate + Formate (R07281, EC 4.1.99.12). Catalysed by 3,4-dihydroxy 2-butanone 4-phosphate synthase / GTP cyclohydrolase II: ribB.
(2S,4S)-4-Hydroxy-2,3,4,5-tetrahydrodipicolinate <=> 2,3,4,5-Tetrahydrodipicolinate. 2,3,4,5-Tetrahydrodipicolinate + NAD+ + H2O <=> (2S,4S)-4-Hydroxy-2,3,4,5-tetrahydrodipicolinate + NADH + H+ (R04198, EC 1.17.1.8). Catalysed by 4-hydroxy-tetrahydrodipicolinate reductase: dapB (MU522_09165).
(2S,4S)-4-Hydroxy-2,3,4,5-tetrahydrodipicolinate <=> 2,3,4,5-Tetrahydrodipicolinate. 2,3,4,5-Tetrahydrodipicolinate + NADP+ + H2O <=> (2S,4S)-4-Hydroxy-2,3,4,5-tetrahydrodipicolinate + NADPH + H+ (R04199, EC 1.17.1.8). Catalysed by 4-hydroxy-tetrahydrodipicolinate reductase: dapB.
L-Citrulline + L-Aspartate <=> N-(L-Arginino)succinate. ATP + L-Citrulline + L-Aspartate <=> AMP + Diphosphate + N-(L-Arginino)succinate (R01954, EC 6.3.4.5). Catalysed by argininosuccinate synthase: argG (MU522_03380).
2-Dehydro-3-deoxy-D-arabino-heptonate 7-phosphate <=> 3-Dehydroquinate. 2-Dehydro-3-deoxy-D-arabino-heptonate 7-phosphate <=> 3-Dehydroquinate + Orthophosphate (R03083, EC 4.2.3.4). Catalysed by 3-dehydroquinate synthase: aroB (MU522_11465).
Acetate <=> Acetyl-CoA. ATP + Acetate + CoA <=> AMP + Diphosphate + Acetyl-CoA (R00235, EC 6.2.1.1). Catalysed by acetyl-CoA synthetase: acs (MU522_02275).
Orotate + 5-Phospho-alpha-D-ribose 1-diphosphate <=> Orotidine 5'-phosphate. Orotidine 5'-phosphate + Diphosphate <=> Orotate + 5-Phospho-alpha-D-ribose 1-diphosphate (R01870, EC 2.4.2.10). Catalysed by orotate phosphoribosyltransferase: pyrE (MU522_03445).
(2S)-Lactyl-2-diphospho-5'-guanosine + 7,8-Didemethyl-8-hydroxy-5-deazariboflavin <=> Coenzyme F420-0. 7,8-Didemethyl-8-hydroxy-5-deazariboflavin + (2S)-Lactyl-2-diphospho-5'-guanosine <=> Coenzyme F420-0 + GMP (R09398, EC 2.7.8.28). Catalysed by LPPG:FO 2-phospho-L-lactate transferase: cofD (MU522_08495).
L-Threonine <=> 2-Oxobutanoate. L-Threonine <=> 2-Oxobutanoate + Ammonia (R00996, EC 4.3.1.19). Catalysed by threonine dehydratase: ilvA (MU522_01425).
Sarcosine <=> Glycine. Sarcosine + H2O + Oxygen <=> Glycine + Formaldehyde + Hydrogen peroxide (R00610, EC 1.5.3.1). Catalysed by sarcosine oxidase: solA (MU522_05900).
L-Serine <=> Pyruvate. L-Serine <=> Pyruvate + Ammonia (R00220, EC 4.3.1.19). Catalysed by threonine dehydratase: ilvA.
Xanthosine 5'-phosphate <=> GMP. ATP + Xanthosine 5'-phosphate + Ammonia <=> AMP + Diphosphate + GMP (R01230, EC 6.3.5.2). Catalysed by GMP synthase (glutamine-hydrolysing): guaA (MU522_07010).
Xanthosine 5'-phosphate <=> GMP. ATP + Xanthosine 5'-phosphate + L-Glutamine + H2O <=> AMP + Diphosphate + GMP + L-Glutamate (R01231, EC 6.3.5.2). Catalysed by GMP synthase (glutamine-hydrolysing): guaA.
[Protein]-S8-aminomethyldihydrolipoyllysine + Tetrahydrofolate <=> Dihydrolipoylprotein + 5,10-Methylenetetrahydrofolate + Ammonia (R04125, EC 2.1.2.10). Catalysed by glycine cleavage system T protein (aminomethyltransferase): gcvT.
UDP-alpha-D-galactose <=> UDP-glucose. UDP-glucose <=> UDP-alpha-D-galactose (R00291, EC 5.1.3.2). Catalysed by UDP-glucose 4-epimerase: galE (MU522_02480), galE (MU522_07815).
alpha-D-Glucose 6-phosphate <=> D-Glucose 1-phosphate. D-Glucose 1-phosphate <=> alpha-D-Glucose 6-phosphate (R00959, EC 5.4.2.2). Catalysed by phosphoglucomutase: pgm (MU522_03130).
D-Glucose 1-phosphate <=> D-Glucose 6-phosphate (R08639, EC 5.4.2.2). Catalysed by phosphoglucomutase: pgm.
D-Ribose 5-phosphate + D-Glyceraldehyde 3-phosphate + L-Glutamine <=> Pyridoxal phosphate. D-Ribose 5-phosphate + D-Glyceraldehyde 3-phosphate + L-Glutamine <=> Pyridoxal phosphate + L-Glutamate + 3 H2O + Orthophosphate (R10089, EC 4.3.3.6). Catalysed by pyridoxal 5'-phosphate synthase pdxS subunit: pdxS (MU522_11585).
Acetate <=> Acetyl adenylate. ATP + Acetate <=> Diphosphate + Acetyl adenylate (R00316, EC 6.2.1.1). Catalysed by acetyl-CoA synthetase: acs.
Acetyl adenylate <=> Acetyl-CoA. Acetyl adenylate + CoA <=> AMP + Acetyl-CoA (R00236, EC 6.2.1.1). Catalysed by acetyl-CoA synthetase: acs.
Phosphoenolpyruvate <=> Pyruvate. Nucleoside triphosphate + Pyruvate <=> NDP + Phosphoenolpyruvate (R02320, EC 2.7.1.40). Catalysed by pyruvate kinase: pyk.
Enolpyruvoyl-2-diphospho-5'-guanosine <=> Dehydro coenzyme F420-0. Enolpyruvoyl-2-diphospho-5'-guanosine + 7,8-Didemethyl-8-hydroxy-5-deazariboflavin <=> GMP + Dehydro coenzyme F420-0 (R12648, EC 2.7.8.28). Catalysed by LPPG:FO 2-phospho-L-lactate transferase: cofD.
Itaconate <=> Itaconyl-CoA. ATP + Itaconate + CoA <=> ADP + Orthophosphate + Itaconyl-CoA (R02404, EC 6.2.1.5). Catalysed by succinyl-CoA synthetase alpha subunit: sucD; succinyl-CoA synthetase beta subunit: sucC.
GDP <=> GTP. GTP + Pyruvate <=> GDP + Phosphoenolpyruvate (R00430, EC 2.7.1.40). Catalysed by pyruvate kinase: pyk.
Guanine <=> GMP. GMP + Diphosphate <=> Guanine + 5-Phospho-alpha-D-ribose 1-diphosphate (R01229, EC 2.4.2.8). Catalysed by hypoxanthine phosphoribosyltransferase: hpt (MU522_06205).
Xanthine <=> Xanthosine 5'-phosphate. Xanthosine 5'-phosphate + Diphosphate <=> Xanthine + 5-Phospho-alpha-D-ribose 1-diphosphate (R02142, EC 2.4.2.8). Catalysed by hypoxanthine phosphoribosyltransferase: hpt.
Tetrahydrofolate <=> 10-Formyltetrahydrofolate. 10-Formyltetrahydrofolate + H2O <=> Formate + Tetrahydrofolate (R00944, EC 3.5.1.10). Catalysed by formyltetrahydrofolate deformylase: purU (MU522_07205).
dATP <=> dADP. dATP + Pyruvate <=> dADP + Phosphoenolpyruvate (R01138, EC 2.7.1.40). Catalysed by pyruvate kinase: pyk.
IMP <=> Hypoxanthine. IMP + Diphosphate <=> Hypoxanthine + 5-Phospho-alpha-D-ribose 1-diphosphate (R01132, EC 2.4.2.8). Catalysed by hypoxanthine phosphoribosyltransferase: hpt.
alpha-D-Ribose 1-phosphate <=> D-Ribose 5-phosphate (R01057, EC 5.4.2.2). Catalysed by phosphoglucomutase: pgm.
dGDP <=> dGTP. dGTP + Pyruvate <=> dGDP + Phosphoenolpyruvate (R01858, EC 2.7.1.40). Catalysed by pyruvate kinase: pyk.
Propanoate <=> Propanoyl-CoA. ATP + Propanoate + CoA <=> AMP + Diphosphate + Propanoyl-CoA (R00925, EC 6.2.1.1). Catalysed by acetyl-CoA synthetase: acs.

Other genes on the map
atpA (MU522_08825): F-type H+/Na+-transporting ATPase subunit alpha [K02111; EC 7.1.2.2, 7.2.2.1]

Modules complete in this genome
De novo purine biosynthesis, PRPP + glutamine => IMP (M00048)
Isoleucine biosynthesis, threonine => 2-oxobutanoate => isoleucine (M00570)
UDP-GlcNAc biosynthesis, prokaryotes, Fru-6P => UDP-GlcNAc (M00909)
UDP-MurNAc biosynthesis, Fru-6P => UDP-MurNAc (M00995)
Ornithine-ammonia cycle (M00978)
